AGORA2 Escherichia coli P0302293 3: Bile acid metabolism
Organism: Escherichia coli P0302293 3
3 reactions.

reaction | equation | compartment | EC | gene rule | PMID
7-alpha-hydroxysteroid dehydrogenase | Cholate + Nicotinamide adenine dinucleotide <=> 3alpha,12alpha-Dihydroxy-7-oxo-5beta-cholanate + proton + Nicotinamide adenine dinucleotide - reduced | cytosol | - | - | -
7-alpha hydroxysteroid dehydrogenase, NAD+ dependent, cholate specific, periplasmatic | Cholate [periplasm] + Nicotinamide adenine dinucleotide [cytosol] <=> 3alpha,12alpha-Dihydroxy-7-oxo-5beta-cholanate [periplasm] + proton [cytosol] + Nicotinamide adenine dinucleotide - reduced [cytosol] | several | - | - | -
7-alpha hydroxysteroid dehydrogenase, NAD+ dependent, chenodeoxycholate specific, periplasmatic | chenodeoxycholate [periplasm] + Nicotinamide adenine dinucleotide [cytosol] <=> 7-Dehydrochenodeoxycholate [periplasm] + proton [cytosol] + Nicotinamide adenine dinucleotide - reduced [cytosol] | several | - | - | -